Phenylalanine metabolism in Shigella flexneri 2a str. 301
Subsystem of Shigella flexneri 2a str. 301_GCF_000006925.2.seed (wupeng1998/PEAR), a genome-scale metabolic model of Shigella flexneri 2a str. 301. It holds 8 reactions and 14 genes.
The model file names no subsystems; reactions are grouped by the subsystem or pathway that their identifiers have in BiGG, VMH, KEGG or MetaCyc, so a group may be only a fragment of its pathway.

- H2O + H+ + 2-Phenylacetamide ⇌ NH3 + PACT in the cytosol. 2-phenylacetamide amidohydrolase (EC 3.5.1.4), encoded by yafV.
- NAD + CoA + Acetaldehyde ⇌ NADH + Acetyl-CoA + H+ in the cytosol. acetaldehyde:NAD+ oxidoreductase (CoA-acetylating) (EC 1.2.1.10), encoded by adhE or adhE or yiaY or yjgB or adhP.
- NADH + O2 + H+ + (E)-Cinnamate → NAD + cis-3-(3-Carboxyethenyl)-3,5-cyclohexadiene-1,2-diol in the cytosol. trans-Cinnamate,NADH:oxygen oxidoreductase (2,3-hydroxylating) (EC 1.14.12.19), encoded by hcaA1 or hcaC or hcaA2.
- NAD + cis-3-(3-Carboxyethenyl)-3,5-cyclohexadiene-1,2-diol ⇌ NADH + H+ + 2,3-dihydroxicinnamic acid in the cytosol. (2E)-3-(cis-5,6-dihydroxycyclohexa-1,3-dien-1-yl)prop-2-enoate:NAD+ oxidoreductase (EC 1.3.1.87), encoded by hcaB.
- NADH + O2 + H+ + Phenylpropanoate → NAD + cis-3-(3-carboxyethyl)-3,5-cyclohexadiene-1,2-diol in the cytosol. 3-phenylpropanoate,NADH:oxygen oxidoreductase (2,3-hydroxylating) (EC 1.14.12.19), encoded by hcaA1 or hcaC or hcaA2.
- NAD + cis-3-(3-carboxyethyl)-3,5-cyclohexadiene-1,2-diol ⇌ NADH + H+ + 2,3-Dihydroxyphenylpropanoate in the cytosol. 3-(cis-5,6-dihydroxycyclohexa-1,3-dien-1-yl)propanoate:NAD+ oxidoreductase (EC 1.3.1.87), encoded by hcaB.
- NAD + 4 H+ + (3S)-3-Hydroxyadipyl-CoA ⇌ NADH + 3-Oxoadipyl-CoA in the cytosol. (S)-3-hydroxyacyl-CoA:NAD+ oxidoreductase (EC 1.1.1.157, 1.1.1.35), encoded by fadB or fadJ.
- 2-Oxoglutarate + L-Phenylalanine ⇌ L-Glutamate + Phenylpyruvate in the cytosol. L-Phenylalanine:2-oxoglutarate aminotransferase (EC 2.6.1.1, 2.6.1.5, 2.6.1.57), encoded by tyrB or aspC or hisC.